Path2Models BMID000000142275: Glyoxylate and dicarboxylate metabolism
Organism: Pyrococcus furiosus COM1
13 reactions and 12 genes.
The model assigns no subsystems; reactions are grouped by the KEGG pathway of their KEGG reaction, so a group may be only a fragment of its pathway. Arrows are two-way because the pipeline did not curate directions.

1. isocitrate hydro-lyase (cis-aconitate-forming), EC 4.2.1.3
   H2O + cis-aconitate(3-) <=> isocitrate(3-)  (intracellular)
   Genes: acnA

2. citrate hydro-lyase (cis-aconitate-forming), EC 4.2.1.3, 4.2.1.4
   H2O + cis-aconitate(3-) <=> citrate  (intracellular)
   Genes: acnA

3. acetyl-CoA:oxaloacetate C-acetyltransferase (thioester-hydrolysing), EC 2.3.3.1, 2.3.3.3, 4.1.3.7
   H2O + acetyl-CoA(4-) + oxaloacetate <=> H(+) + CoA + citrate  (intracellular)
   Genes: gltA

4. Acetyl-CoA:acetyl-CoA C-acetyltransferase, EC 2.3.1.16, 2.3.1.9
   CoA + acetoacetyl-CoA(4-) <=> 2 acetyl-CoA(4-)  (intracellular)
   Genes: PFC_RS03970

5. L-Glutamate:ammonia ligase (ADP-forming), EC 6.3.1.2
   H(+) + L-glutamine zwitterion + ADP + phosphate <=> NH4(+) + ATP + L-glutamate  (intracellular)
   Genes: glnA

6. glycine synthase, EC 1.4.4.2, 1.8.1.4, 2.1.2.10
   glycine + (6S)-5,6,7,8-tetrahydrofolate + NAD(+) <=> NADH(2-) + CO(2) + NH4(+) + (6R)-5,10-methylenetetrahydrofolate  (intracellular)
   Genes: gcvH or gcvT

7. Formate:NAD+ oxidoreductase, EC 1.2.1.2
   formate + NAD(+) <=> NADH(2-) + CO(2)  (intracellular)
   Genes: fdhF

8. 5,10-Methylenetetrahydrofolate:glycine hydroxymethyltransferase, EC 2.1.2.1
   (6R)-5,10-methylenetetrahydrofolate + H2O + glycine <=> L-serine + (6S)-5,6,7,8-tetrahydrofolate  (intracellular)
   Genes: glyA or gcvT

9. L-Serine:glyoxylate aminotransferase, EC 2.6.1.45
   L-serine + glyoxylate <=> glycine + 3-hydroxypyruvate  (intracellular)
   Genes: glyA

10. (R)-Methylmalonyl-CoA CoA-carbonylmutase, EC 5.4.99.2
   succinyl-CoA(5-) <=> (R)-methylmalonyl-CoA(5-)  (intracellular)
   Genes: PFC_RS06465 or PFC_RS08740

11. Methylmalonyl-CoA epimerase, EC 5.1.99.1
   (R)-methylmalonyl-CoA(5-) <=> (S)-methylmalonyl-CoA(5-)  (intracellular)
   Genes: mce

12. D-Ribulose 1,5-bisphosphate oxygenase, EC 4.1.1.-, 4.1.1.39
   2 H(+) + 3-phospho-D-glycerate + 2-phosphonatoglycolate(3-) <=> D-ribulose 1,5-bisphosphate(4-) + dioxygen  (intracellular)
   Genes: rbcL

13. (2S)-ethylmalonyl-CoA epimerase, EC 5.1.99.1
   (2S)-ethylmalonyl-CoA <=> (S)-ethylmalonyl-CoA  (intracellular)
   Genes: mce

Genes: acnA, gltA, PFC_RS03970, glnA, glyA, gcvT, PFC_RS06465, PFC_RS08740, mce, fdhF, rbcL, gcvH